Riboflavin metabolism in Sinorhizobium meliloti 1021
Subsystem of Sinorhizobium meliloti 1021 (ModelSEED/ProjectNotebooks), a genome-scale metabolic model of Sinorhizobium meliloti 1021. It holds 9 reactions and 7 genes.
The model file names no subsystems; reactions are grouped by the subsystem or pathway that their identifiers have in BiGG, VMH, KEGG or MetaCyc, so a group may be only a fragment of its pathway.

- 3 H2O + GTP → PPi + Formate + H+ + 2,5-Diamino-6-(5'-phosphoribosylamino)-4-pyrimidineone in the cytosol. GTP 7,8-8,9-dihydrolase (pyrophosphate-forming) (EC 3.5.4.25), encoded by peg_2196.
- H2O + H+ + 2,5-Diamino-6-(5'-phosphoribosylamino)-4-pyrimidineone → NH3 + 5-Amino-6--5-phosphoribosylaminouracil in the cytosol. 2,5-Diamino-6-hydroxy-4-(5-phosphoribosylamino)-pyrimidine (EC 3.5.4.26), encoded by peg_2504.
- NADP + 5-Amino-6--5-phosphoribitylaminouracil ⇌ NADPH + H+ + 5-Amino-6--5-phosphoribosylaminouracil in the cytosol. 5-amino-6-(5-phosphoribitylamino)uracil:NADP+ 1'-oxidoreductase (EC 1.1.1.193), encoded by peg_2504.
- H2O + 5-Amino-6--5-phosphoribitylaminouracil → 4--1-D-Ribitylamino-5-aminouracil + H+ + Phosphate in the cytosol. pyrimidine phosphatase (EC 3.1.3.-, 3.1.3.104), encoded by GAP.
- 4--1-D-Ribitylamino-5-aminouracil + 3-4-dihydroxy-2-butanone4-phosphate ⇌ 2 H2O + H+ + Phosphate + 6-7-Dimethyl-8--1-D-ribityllumazine in the cytosol. 6,7-Dimethyl-8-(1-D-ribityl)lumazine:6,7-dimethyl-8-(1-D-ribityl) (EC 2.5.1.78), encoded by peg_2509 or peg_3515.
- 2 6-7-Dimethyl-8--1-D-ribityllumazine → 4--1-D-Ribitylamino-5-aminouracil + Riboflavin in the cytosol. 6,7-Dimethyl-8-(1-D-ribityl)lumazine:6,7-dimethyl-8-(1-D-ribityl) (EC 2.5.1.9), encoded by peg_2505.
- ATP + Riboflavin ⇌ ADP + FMN in the cytosol. ATP:riboflavin 5'-phosphotransferase (EC 2.7.1.26), encoded by peg_2090.
- FMN + ATP → PPi + FAD in the cytosol. ATP:FMN adenylyltransferase (EC 2.7.7.2), encoded by peg_2090.
- D-Ribulose5-phosphate → Formate + 3-4-dihydroxy-2-butanone4-phosphate + H+ in the cytosol. 3,4-Dihydroxy-2-butanone 4-phosphate synthase (EC 4.1.99.12), encoded by peg_2196.